One subsystem of Path2Models BMID000000142728, a genome-scale metabolic model of Mycobacterium chubuense (strain NBB4): 2 reactions and 6 genes.
The model assigns no subsystems; reactions are grouped by the KEGG pathway of their KEGG reaction, so a group may be only a fragment of its pathway. Arrows are two-way because the pipeline did not curate directions.

- H(+) + NADH(2-) + retinal ⇌ all-trans-retinol + NAD(+) in the intracellular. retinol:NAD+ oxidoreductase (EC 1.1.1.1, 1.1.1.105), encoded by Mycch_1388 or Mycch_2807 or Mycch_4525 or Mycch_4651 or Mycch_5391 or Mycch_5796. KEGG R02124.
- H(+) + retinal + NADPH ⇌ all-trans-retinol + NADP(+) in the intracellular. retinol: NADP+ oxidoreductase (EC 1.1.1.-, 1.1.1.105, 1.1.1.300), encoded by Mycch_1388 or Mycch_2807 or Mycch_4525 or Mycch_4651 or Mycch_5391 or Mycch_5796. KEGG R08379.

Genes: Mycch_1388, Mycch_2807, Mycch_4525, Mycch_4651, Mycch_5391, Mycch_5796

Subsystem: Retinol metabolism